999415.3 (emmamglass/ProbioticsAndWomensHealth): Terpenoid backbone biosynthesis
Organism: Eggerthia catenaformis OT 569 = DSM 20559
13 reactions and 8 genes.
The model file names no subsystems; reactions are grouped by the subsystem or pathway that their identifiers have in BiGG, VMH, KEGG or MetaCyc, so a group may be only a fragment of its pathway.
Identifiers like ebm:SG0102_01620 are KEGG genes, often of other species, which seem to stand in for this genome's matching genes.

- 2-C-methyl-D-erythritol2-4-cyclodiphosphate + CMP → 2-phospho-4--cytidine5-diphospho-2-C-methyl-D-erythritol in the cytosol. 2-C-methyl-D-erythritol 2,4-cyclodiphosphate synthase (EC 4.6.1.12), encoded by ebm:SG0102_01620.
- 4--cytidine5-diphospho-2-C-methyl-D-erythritol + ATP ⇌ ADP + H+ + 2-phospho-4--cytidine5-diphospho-2-C-methyl-D-erythritol in the cytosol. Cdp-Me Kinase (EC 2.7.1.148), encoded by ebm:SG0102_02270.
- 2-C-methyl-D-erythritol4-phosphate + NADP ⇌ 1-deoxy-D-xylulose5-phosphate + NADPH + H+ in the cytosol. 1-Deoxy-D-xylulose-5-phosphate isomeroreductase (EC 1.1.1.267), encoded by erm:EYR00_07380.
- 2 H+ + 2-C-methyl-D-erythritol2-4-cyclodiphosphate + 2 Reducedferredoxin ⇌ H2O + 1-Hydroxy-2-methyl-2-butenyl 4-diphosphate + 2 Oxidizedferredoxin in the cytosol. (E)-4-hydroxy-3-methylbut-2-en-1-yl-diphosphate:oxidized ferredoxin (EC 1.17.7.1), encoded by ebm:SG0102_25210.
- 1-Hydroxy-2-methyl-2-butenyl 4-diphosphate + NADH + H+ → DMAPP + H2O + NAD in the cytosol. (E)-4-hydroxy-3-methylbut-2-en-1-yl diphosphate reductase (EC 1.17.1.2), encoded by ebm:SG0102_25290 or thep:DYI95_005535.
- Isopentenyldiphosphate + DMAPP → PPi + H+ + Geranyldiphosphate in the cytosol. (2E,6E)-farnesyl diphosphate synthetase (EC 2.5.1.1), encoded by ebm:SG0102_15610.
- Geranyldiphosphate + Isopentenyldiphosphate → Farnesyldiphosphate + PPi + H+ in the cytosol. (2E,6E)-farnesyl diphosphate synthase (EC 2.5.1.10), encoded by ebm:SG0102_15610.
- Isopentenyldiphosphate + Farnesyldiphosphate → Geranylgeranyl diphosphate + PPi + H+ in the cytosol. Trans,Trans-Farnesyl-Diphosphate:Isopentenyl-Diphosphate Farnesyltranstransferase (EC 2.5.1.29), encoded by ebm:SG0102_15610.
- Isopentenyldiphosphate ⇌ DMAPP in the cytosol. Isopentenylpyrophosphate Isomerase (EC 5.3.3.2), no gene assigned.
- NADPH + H+ + 1-Hydroxy-2-methyl-2-butenyl 4-diphosphate → Isopentenyldiphosphate + H2O + NADP in the cytosol. (E)-4-hydroxy-3-methylbut-2-en-1-yl diphosphate reductase (EC 1.17.1.2), encoded by ebm:SG0102_25290 or thep:DYI95_005535.
- trans,trans,cis-Geranylgeranyl diphosphate + 7 Isopentenyldiphosphate → 7 PPi + 7 H+ + Bactoprenyl diphosphate in the cytosol. Di-Trans,Poly-Cis-Decaprenyl-Diphosphate:Isopentenyl-Diphosphate (EC 2.5.1.31), encoded by ebm:SG0102_16060.
- ATP + H+ + Isopentenyl phosphate ⇌ ADP + Isopentenyldiphosphate in the cytosol. Isopentenyl Phosphate Kinase (EC 2.7.4.-, 2.7.4.26), no gene assigned.
- Mevalonic acid + 2 NAD + CoA ⇌ 2 NADH + 2 H+ + HMG-CoA in the cytosol. Hydroxymethylglutaryl-Coa Reductase (EC 1.1.1.88), no gene assigned.

Genes: ebm:SG0102_01620, erm:EYR00_07380, ebm:SG0102_25290, thep:DYI95_005535, ebm:SG0102_16060, ebm:SG0102_02270, ebm:SG0102_15610, ebm:SG0102_25210